# Cardiolipin Biosynthesis CL(i-14:0/19:0/24:0/i-24:0) (PW333903)

Organism: Mus musculus
Category: Metabolic
Propagated by homology from PW247454

## Description
Cardiolipin (CL) is an important component of the inner mitochondrial membrane where it constitutes about 20% of the total lipid composition. It is essential for the optimal function of numerous enzymes that are involved in mitochondrial energy metabolism (Wikipedia). Cardiolipin biosynthesis occurs mainly in the mitochondria, but there also exists an alternative synthesis route for CDP-diacylglycerol that takes place in the endoplasmic reticulum. This second route may supplement this pathway. All membrane-localized enzymes are coloured dark green in the image. First, dihydroxyacetone phosphate (or glycerone phosphate) from glycolysis is used by the cytosolic enzyme glycerol-3-phosphate dehydrogenase [NAD(+)] to synthesize sn-glycerol 3-phosphate. Second, the mitochondrial outer membrane enzyme glycerol-3-phosphate acyltransferase esterifies an acyl-group to the sn-1 position of sn-glycerol 3-phosphate to form 1-acyl-sn-glycerol 3-phosphate (lysophosphatidic acid or LPA). Third, the enzyme 1-acyl-sn-glycerol-3-phosphate acyltransferase converts LPA into phosphatidic acid (PA or 1,2-diacyl-sn-glycerol 3-phosphate) by esterifying an acyl-group to the sn-2 position of the glycerol backbone. PA is then transferred to the inner mitochondrial membrane to continue cardiolipin synthesis. Fourth, magnesium-dependent phosphatidate cytidylyltransferase catalyzes the conversion of PA into CDP-diacylglycerol. Fifth, CDP-diacylglycerol--glycerol-3-phosphate 3-phosphatidyltransferase synthesizes phosphatidylglycerophosphate (PGP). Sixth, phosphatidylglycerophosphatase and protein-tyrosine phosphatase dephosphorylates PGP to form phosphatidylglycerol (PG). Last, cardiolipin synthase catalyzes the synthesis of cardiolipin by transferring a phosphatidyl group from a second CDP-diacylglycerol to PG. It requires a divalent metal cation cofactor.

## Reactions among these elements
1. Dihydroxyacetone phosphate + NADH => Glycerol 3-phosphate + NAD; enzyme: Glycerol-3-phosphate dehydrogenase [NAD(+)], cytoplasmic (Gpd1)
2. Isotetradecanoyl-CoA + Glycerol 3-phosphate => Coenzyme A + LysoPA(i-14:0/0:0); enzyme: Glycerol-3-phosphate acyltransferase

## Proteins
Glycerol-3-phosphate dehydrogenase [NAD(+)], cytoplasmic (Gpd1, P13707); Glycerol-3-phosphate dehydrogenase [NAD(+)], cytoplasmic (Gpd1, Q5DTS5); 1-Acyl-sn-glycerol-3-phosphate acyltransferase epsilon (Agpat5, Q9D1E8); 1-acyl-sn-glycerol-3-phosphate acyltransferase epsilon (Agpat5, Q8CGN6); Phosphatidate cytidylyltransferase 2 (Cds2, Q99L43); Phosphatidate cytidylyltransferase 2 (Cds2, Q6NSU1); CDP-diacylglycerol--glycerol-3-phosphate 3-phosphatidyltransferase, mitochondrial (Pgs1, Q8BHF7); CDP-diacylglycerol--glycerol-3-phosphate 3-phosphatidyltransferase, mitochondrial (Pgs1, Q8R4R7); Phosphatidylglycerophosphatase and protein-tyrosine phosphatase 1 (Ptpmt1, Q66GT5); Phosphatidylglycerophosphatase and protein-tyrosine phosphatase 1 (Ptpmt1, Q9D622); Glycerol-3-phosphate acyltransferase; Cardiolipin synthase

## Genes in the diagram
Gpam, Crls1

## Metabolites
Coenzyme A; Cytidine monophosphate; Cytidine triphosphate; Dihydroxyacetone phosphate; Glycerol 3-phosphate; Hydrogen Ion; Isotetradecanoyl-CoA; LysoPA(i-14:0/0:0); NAD; NADH; Nonadecanoyl-CoA; PG(16:0/16:0); Phosphate; Pyrophosphate; Water